One subsystem of AGORA2 Salmonella enterica subsp enterica serovar Typhi str P stx 12, a genome-scale metabolic model of Salmonella enterica subsp enterica serovar Typhi str P stx 12, version 2.01: 33 reactions and 37 genes.

- 2 isobutyryl-CoA(4-) + O2 -> 2 2-Methylprop-2-enoyl-CoA + 2 Water in the cytosol. acyl-CoA dehydrogenase (Isobutiryl-CoA) (EC 1.3.8.1), encoded by STBHUCCB_RS12925.
- L-leucine <-> (3R)-beta-Leucine in the cytosol. (2S)-alpha-Leucine 2,3-aminomutase, encoded by STBHUCCB_RS02815.
- (R)-2,3-Dihydroxy-3-methylbutanoate -> 3-methyl-2-oxobutanoate + Water in the cytosol. dihydroxy-acid dehydratase (2,3-dihydroxy-3-methylbutanoate) (EC 4.2.1.9), encoded by 1132507.4.3628.peg.
- 3-Carboxy-3-hydroxy-4-methylpentanoate + Coenzyme A + proton <-> 3-methyl-2-oxobutanoate + Acetyl-CoA + Water in the cytosol. 3-methyl-2-oxobutanoate synthase (EC 2.3.3.13, 4.1.3.12), encoded by 1132507.4.134.peg.
- 2-Oxoglutarate + L-valine <-> 3-methyl-2-oxobutanoate + L-glutamate in the cytosol. Valine Transaminase (EC 2.6.1.42, 2.6.1.6), encoded by 1132507.4.3629_18.peg.
- Pyruvate + L-valine <-> 3-methyl-2-oxobutanoate + L-alanine in the cytosol. Valine-pyruvate aminotransferase, reversible (EC 2.6.1.66), encoded by 1132507.4.4121.peg.
- 2-Oxoglutarate + L-isoleucine <-> 3-methyl-2-oxopentanoate + L-glutamate in the cytosol. Isoleucine Transaminase (EC 2.6.1.42), encoded by 1132507.4.3629_18.peg.
- 3-methyl-2-oxopentanoate + Coenzyme A + Nicotinamide adenine dinucleotide -> 2-methylbutanoyl-CoA(4-) + Carbon dioxide + Nicotinamide adenine dinucleotide - reduced in the cytosol. 2-oxoisovalerate dehydrogenase (acylating; 3-methyl-2-oxopentanoate) (EC 1.2.1.25), no gene assigned.
- 2 2-methylbutanoyl-CoA(4-) + O2 -> 2 2-methylcrotonoyl-CoA(4-) + 2 Water in the cytosol. (S)-2-methylbutanoyl-CoA:oxygen 2,3-oxidoreductase (EC 1.3.8.1), encoded by STBHUCCB_RS12925.
- 2-Oxoglutarate + L-leucine <-> 4-methyl-2-oxopentanoate + L-glutamate in the cytosol. Leucine Transaminase (EC 2.6.1.42, 2.6.1.6, 2.6.1.67), encoded by 1132507.4.3629_18.peg.
- 4-methyl-2-oxopentanoate + Coenzyme A + Nicotinamide adenine dinucleotide <-> Carbon dioxide + Isovaleryl-CoA + Nicotinamide adenine dinucleotide - reduced in the cytosol. 2-oxoisovalerate dehydrogenase (acylating; 4-methyl-2-oxopentaoate) (EC 1.2.1.25), no gene assigned.
- 3-hydroxy-2-methylpropanoate + Nicotinamide adenine dinucleotide -> 2-methyl-3-oxopropanoate + proton + Nicotinamide adenine dinucleotide - reduced in the cytosol. 3 hydroxyisobutyrate dehydrogenase (EC 1.1.1.31), encoded by STBHUCCB_RS02420 or STBHUCCB_RS16835.
- D-erythro-3-Methylmalate + Nicotinamide adenine dinucleotide -> 2-Oxobutanoate + Carbon dioxide + Nicotinamide adenine dinucleotide - reduced in the cytosol. (2R,3S)-3-methylmalate:NAD+ oxidoreductase, encoded by 1132507.4.133.peg.
- 2-Oxobutanoate + Hydroxy ethyl Thiamin diphosphate <-> (S)-2-Aceto-2-hydroxybutanoate + Thiamine diphosphate in the cytosol. (S)-2-Aceto-2-hydroxybutanoate pyruvate-lyase (carboxylating) (EC 2.2.1.6), encoded by 1132507.4.136_6.peg or 1132507.4.137_7.peg or 1132507.4.3630_7.peg or 1132507.4.3631_6.peg or 1132507.4.3973_6.peg or 1132507.4.3974_7.peg.
- (S)-2-Aceto-2-hydroxybutanoate <-> (R)-3-Hydroxy-3-methyl-2-oxopentanoate in the cytosol. (S)-2-Aceto-2-hydroxybutanoate isomerase (EC 1.1.1.86, 5.4.99.3), encoded by (STBHUCCB_RS17205 or WP_000024943.1) or (WP_000024943.1 or STBHUCCB_RS17205).
- (R)-2,3-Dihydroxy-3-methylpentanoate + Nicotinamide adenine dinucleotide phosphate <-> (R)-3-Hydroxy-3-methyl-2-oxopentanoate + proton + Nicotinamide adenine dinucleotide phosphate - reduced in the cytosol. (R)-2,3-Dihydroxy-3-methylpentanoate:NADP+ oxidoreductase (EC 1.1.1.86), encoded by (STBHUCCB_RS17205 or WP_000024943.1) or (WP_000024943.1 or STBHUCCB_RS17205).
- (S)-2-Aceto-2-hydroxybutanoate + proton + Nicotinamide adenine dinucleotide phosphate - reduced <-> (R)-2,3-Dihydroxy-3-methylpentanoate + Nicotinamide adenine dinucleotide phosphate in the cytosol. ketol-acid reductoisomerase (2-Acetolactate) (EC 1.1.1.86), encoded by 1132507.4.3623.peg.
- (R)-2,3-Dihydroxy-3-methylpentanoate -> 3-methyl-2-oxopentanoate + Water in the cytosol. Dihydroxy-acid dehydratase (2,3-dihydroxy-3-methylpentanoate) (EC 4.2.1.9), encoded by 1132507.4.3628.peg.
- proton + Pyruvate + Thiamine diphosphate -> Carbon dioxide + Hydroxy ethyl Thiamin diphosphate in the cytosol. pyruvatethiamin diphosphate acetaldehydetransferase (EC 2.2.1.6), encoded by STBHUCCB_RS02305 or ((STBHUCCB_RS17245 or STBHUCCB_RS00605 or STBHUCCB_RS18935) and (STBHUCCB_RS17240 or WP_001750262.1 or STBHUCCB_RS18940 or STBHUCCB_RS00610)) or (STBHUCCB_RS00795 or WP_000003851.1) or WP_000168445.1 or STBHUCCB_RS02305.
- (S)-2-Acetolactate + Thiamine diphosphate <-> Hydroxy ethyl Thiamin diphosphate + Pyruvate in the cytosol. 2-Acetolactate pyruvate-lyase (carboxylating) (EC 2.2.1.6), encoded by 1132507.4.136_6.peg or 1132507.4.137_7.peg or 1132507.4.3630_7.peg or 1132507.4.3631_6.peg or 1132507.4.3973_6.peg or 1132507.4.3974_7.peg.
- proton + 2 Pyruvate -> (S)-2-Acetolactate + Carbon dioxide in the cytosol. acetolactate synthase (EC 2.2.1.6), encoded by WP_000168445.1.
- (S)-2-Acetolactate <-> 2-Oxo-3-hydroxyisovalerate in the cytosol. (S)-2-Acetolactate isomerase (EC 5.4.99.3, 1.1.1.86), encoded by 1132507.4.3623.peg.
- (R)-2,3-Dihydroxy-3-methylbutanoate + Nicotinamide adenine dinucleotide phosphate <-> 2-Oxo-3-hydroxyisovalerate + proton + Nicotinamide adenine dinucleotide phosphate - reduced in the cytosol. ketol-acid reductoisomerase (2,3-dihydroxy-3-methylbutanoate) (EC 1.1.1.86), encoded by 1132507.4.3623.peg.
- (R)-2,3-Dihydroxy-3-methylbutanoate + Nicotinamide adenine dinucleotide phosphate <-> (S)-2-Acetolactate + proton + Nicotinamide adenine dinucleotide phosphate - reduced in the cytosol. ketol-acid reductoisomerase (2,3-dihydroxy-3-methylbutanoate) (EC 1.1.1.86), encoded by 1132507.4.3623.peg.
- S-Acetyldihydrolipoamide + Thiamine diphosphate -> Hydroxy ethyl Thiamin diphosphate + lipoamide in the cytosol. Lipoamide synthase (EC 1.2.4.1), encoded by WP_000003851.1 or STBHUCCB_RS00795.
- 3-Carboxy-2-hydroxy-4-methylpentanoate + Nicotinamide adenine dinucleotide <-> 3-Carboxy-4-methyl-2-oxopentanoate + proton + Nicotinamide adenine dinucleotide - reduced in the cytosol. 3-isopropylmalate dehydrogenase (EC 1.1.1.85), encoded by 1132507.4.133.peg.
- 3-Carboxy-4-methyl-2-oxopentanoate + proton -> 4-methyl-2-oxopentanoate + Carbon dioxide in the cytosol. 2-Oxo-4-methyl-3-carboxypentanoate decarboxylation (EC 1.1.1.85), no gene assigned.
- 3-Carboxy-2-hydroxy-4-methylpentanoate <-> 2-Isopropylmaleate + Water in the cytosol. 3-isopropylmalate dehydratase (EC 4.2.1.33), encoded by 1132507.4.131_16.peg or 1132507.4.132_15.peg.
- 2-Isopropylmaleate + Water <-> 3-Carboxy-3-hydroxy-4-methylpentanoate in the cytosol. 2-isopropylmalate hydratase (EC 4.2.1.33), encoded by 1132507.4.131_16.peg or 1132507.4.132_15.peg.
- 2-methylacetoacetyl-CoA(4-) + Coenzyme A -> Acetyl-CoA + Propanoyl-CoA in the cytosol. 2-Methylacetyl-CoA thiolase (EC 2.3.1.16), encoded by WP_001248124.1 or STBHUCCB_RS02415 or WP_000438778.1 or STBHUCCB_RS16840.
- L-erythro-3-Methylmalyl-CoA <-> Water + proton + Mesaconyl-CoA in the cytosol. (2R,3S)-2-methylmalyl-CoA hydro-lyase (2-methylfumaryl-CoA-forming), encoded by STBHUCCB_RS16835 or STBHUCCB_RS02420.
- Coenzyme A + Nicotinamide adenine dinucleotide + Propanal -> proton + Nicotinamide adenine dinucleotide - reduced + Propanoyl-CoA in the cytosol. methylmalonate-semialdehyde dehydrogenase (propanol) (EC 1.2.1.27), encoded by STBHUCCB_RS04155.
- proton + L-valine <-> Carbon dioxide + Isobutylamine in the cytosol. L-Valine carboxy-lyase, encoded by WP_001021059.1.

Subsystem: Valine, leucine, and isoleucine metabolism